Cardiolipin Biosynthesis CL(10:0/i-20:0/21:0/i-21:0) (SMP0182296)

Organism: Homo sapiens
Category: Metabolite Pathway / Metabolic

Description:
Cardiolipin (CL) is an important component of the inner mitochondrial membrane where it constitutes about 20% of the total lipid composition. It is essential for the optimal function of numerous enzymes that are involved in mitochondrial energy metabolism (Wikipedia). Cardiolipin biosynthesis occurs mainly in the mitochondria, but there also exists an alternative synthesis route for CDP-diacylglycerol that takes place in the endoplasmic reticulum. This second route may supplement this pathway. All membrane-localized enzymes are coloured dark green in the image. First, dihydroxyacetone phosphate (or glycerone phosphate) from glycolysis is used by the cytosolic enzyme glycerol-3-phosphate dehydrogenase [NAD(+)] to synthesize sn-glycerol 3-phosphate. Second, the mitochondrial outer membrane enzyme glycerol-3-phosphate acyltransferase esterifies an acyl-group to the sn-1 position of sn-glycerol 3-phosphate to form 1-acyl-sn-glycerol 3-phosphate (lysophosphatidic acid or LPA). Third, the enzyme 1-acyl-sn-glycerol-3-phosphate acyltransferase converts LPA into phosphatidic acid (PA or 1,2-diacyl-sn-glycerol 3-phosphate) by esterifying an acyl-group to the sn-2 position of the glycerol backbone. PA is then transferred to the inner mitochondrial membrane to continue cardiolipin synthesis. Fourth, magnesium-dependent phosphatidate cytidylyltransferase catalyzes the conversion of PA into CDP-diacylglycerol. Fifth, CDP-diacylglycerol--glycerol-3-phosphate 3-phosphatidyltransferase synthesizes phosphatidylglycerophosphate (PGP). Sixth, phosphatidylglycerophosphatase and protein-tyrosine phosphatase dephosphorylates PGP to form phosphatidylglycerol (PG). Last, cardiolipin synthase catalyzes the synthesis of cardiolipin by transferring a phosphatidyl group from a second CDP-diacylglycerol to PG. It requires a divalent metal cation cofactor.

References:
PMID 16678169, PMID 21173190, PMID 22409430, PMID 18238778, PMID 16460752, PMID 24549054, PMID 7772607, PMID 14702039, PMID 17974005